One subsystem of AGORA2 Salmonella enterica subsp enterica serovar Enteritidis str 53 407, a genome-scale metabolic model of Salmonella enterica subsp enterica serovar Enteritidis str 53 407, version 2.01: 203 reactions and 68 genes (part 2 of 2).

- H+ + Phosphatidylserine (14-methyl-hexadecanoyl, anteiso-C17) → CO2 + Phosphatidylethanolamine (14-methyl-hexadecanoyl, anteiso-C17) in the cytosol. anteisoheptadecanoyl-phosphatidylserine decarboxylase (EC 4.1.1.65), encoded by SEEE3407_RS29265.
- Glycerol 3-phosphate + H+ + fa1coa,Iso-C14:0 CoA Isotetradecanoyl-CoA → 1-isotetradecanoyl-sn-glycerol 3-phosphate (12-methyl-tridecanoyl, iso-C14) + CoA in the cytosol. isotetradecanoyl-glycerol-3-phosphate O-acyltransferase (EC 2.3.1.15), encoded by (WP_001272784.1 or SEEE3407_RS28735) or (SEEE3407_RS45545 and SEEE3407_RS31415).
- 1-isotetradecanoyl-sn-glycerol 3-phosphate (12-methyl-tridecanoyl, iso-C14) + fa1coa,Iso-C14:0 CoA Isotetradecanoyl-CoA → CoA + H+ + 1,2-diisotetradecanoyl-sn-glycerol 3-phosphate (12-methyl-tridecanoyl, iso-C14) in the cytosol. isotetradecanoyl-1-acylglycerol-3-phosphate O-acyltransferase (EC 2.3.1.51), encoded by WP_000965730.1 or SEEE3407_RS45380.
- CTP + H+ + 1,2-diisotetradecanoyl-sn-glycerol 3-phosphate (12-methyl-tridecanoyl, iso-C14) → CDP-1,2-diisotetradecanoylglycerol (12-methyl-tridecanoyl, iso-C14) + Diphosphate in the cytosol. isotetradecanoyl-phosphatidate cytidylyltransferase (EC 2.7.7.41), encoded by SEEE3407_RS43620 or WP_000922422.1.
- CDP-1,2-diisotetradecanoylglycerol (12-methyl-tridecanoyl, iso-C14) + Glycerol 3-phosphate → CMP + H+ + Phosphatidylglycerophosphate (12-methyltridecanoyl, iso-C14) in the cytosol. isotetradecanoyl-CDPdiacylglycerolsn-glycerol-3-phosphate 3-phosphatidyltransferase (EC 2.7.8.5), encoded by WP_001160192.1 or SEEE3407_RS36260.
- H2O + Phosphatidylglycerophosphate (12-methyltridecanoyl, iso-C14) → Phosphatidylglycerol (12-methyltridecanoyl, iso-C14) + phosphate in the cytosol. isotetradecanoyl-Phosphatidylglycerophosphate phosphohydrolase (EC 3.1.3.27), encoded by (SEEE3407_RS41245 or WP_000154063.1) or (WP_000948651.1 or SEEE3407_RS35025).
- CDP-1,2-diisotetradecanoylglycerol (12-methyl-tridecanoyl, iso-C14) + L-serine → CMP + H+ + Phosphatidylserine (12-methyl-tridecanoyl, iso-C14) in the cytosol. isotetradecanoyl-CDPdiacylglycerol-serine O-phosphatidyltransferase (EC 2.7.8.8), encoded by SEEE3407_RS27520.
- H+ + Phosphatidylserine (12-methyl-tridecanoyl, iso-C14) → CO2 + Phosphatidylethanolamine (12-methyl-tridecanoyl, iso-C14) in the cytosol. isotetradecanoyl-phosphatidylserine decarboxylase (EC 4.1.1.65), encoded by SEEE3407_RS29265.
- Glycerol 3-phosphate + H+ + fa3coa,Iso-C15:0 CoA Isopentadecanoyl-CoA → 1-isopentadecanoyl-sn-glycerol 3-phosphate (13-methyl-tetradecanoyl, iso-C15) + CoA in the cytosol. isopentadecanoyl-glycerol-3-phosphate O-acyltransferase (EC 2.3.1.15), encoded by (WP_001272784.1 or SEEE3407_RS28735) or (SEEE3407_RS45545 and SEEE3407_RS31415).
- 1-isopentadecanoyl-sn-glycerol 3-phosphate (13-methyl-tetradecanoyl, iso-C15) + fa3coa,Iso-C15:0 CoA Isopentadecanoyl-CoA → CoA + H+ + 1,2-diisopentadecanoyl-sn-glycerol 3-phosphate (13-methyl-tetradecanoyl, iso-C15) in the cytosol. isopentadecanoyl-1-acylglycerol-3-phosphate O-acyltransferase (EC 2.3.1.51), encoded by SEEE3407_RS45380 or WP_000965730.1.
- CTP + H+ + 1,2-diisopentadecanoyl-sn-glycerol 3-phosphate (13-methyl-tetradecanoyl, iso-C15) → CDP-1,2-diisopentadecanoylglycerol (13-methyl-tetradecanoyl, iso-C15) + Diphosphate in the cytosol. isopentadecanoyl-phosphatidate cytidylyltransferase (EC 2.7.7.41), encoded by WP_000922422.1 or SEEE3407_RS43620.
- CDP-1,2-diisopentadecanoylglycerol (13-methyl-tetradecanoyl, iso-C15) + Glycerol 3-phosphate → CMP + H+ + Phosphatidylglycerophosphate (13-methyltetradecanoyl, iso-C15) in the cytosol. isopentadecanoyl-CDPdiacylglycerolsn-glycerol-3-phosphate 3-phosphatidyltransferase (EC 2.7.8.5), encoded by SEEE3407_RS36260 or WP_001160192.1.
- H2O + Phosphatidylglycerophosphate (13-methyltetradecanoyl, iso-C15) → Phosphatidylglycerol (13-methyltetradecanoyl, iso-C15) + phosphate in the cytosol. isopentadecanoyl-Phosphatidylglycerophosphate phosphohydrolase (EC 3.1.3.27), encoded by (WP_000154063.1 or SEEE3407_RS41245) or (WP_000948651.1 or SEEE3407_RS35025).
- CDP-1,2-diisopentadecanoylglycerol (13-methyl-tetradecanoyl, iso-C15) + L-serine → CMP + H+ + Phosphatidylserine (13-methyl-tetradecanoyl, iso-C15) in the cytosol. isopentadecanoyl-CDPdiacylglycerol-serine O-phosphatidyltransferase (EC 2.7.8.8), encoded by SEEE3407_RS27520.
- H+ + Phosphatidylserine (13-methyl-tetradecanoyl, iso-C15) → CO2 + Phosphatidylethanolamine (13-methyl-tetradecanoyl, iso-C15) in the cytosol. isopentadecanoyl-phosphatidylserine decarboxylase (EC 4.1.1.65), encoded by SEEE3407_RS29265.
- Glycerol 3-phosphate + H+ + fa6coa,Iso-C16:0 CoA Isohexadecanoyl-CoA → 1-isohexadecanoyl-sn-glycerol 3-phosphate (14-methyl-pentadecanoyl, iso-C16) + CoA in the cytosol. isohexadecanoyl-glycerol-3-phosphate O-acyltransferase (EC 2.3.1.15), encoded by (SEEE3407_RS28735 or WP_001272784.1) or (SEEE3407_RS45545 and SEEE3407_RS31415).
- 1-isohexadecanoyl-sn-glycerol 3-phosphate (14-methyl-pentadecanoyl, iso-C16) + fa6coa,Iso-C16:0 CoA Isohexadecanoyl-CoA → CoA + H+ + 1,2-diisohexadecanoyl-sn-glycerol 3-phosphate (14-methyl-pentadecanoyl, iso-C16) in the cytosol. isohexadecanoyl-1-acylglycerol-3-phosphate O-acyltransferase (EC 2.3.1.51), encoded by WP_000965730.1 or SEEE3407_RS45380.
- CTP + H+ + 1,2-diisohexadecanoyl-sn-glycerol 3-phosphate (14-methyl-pentadecanoyl, iso-C16) → CDP-1,2-diisohexadecanoylglycerol (14-methyl-pentadecanoyl, iso-C16) + Diphosphate in the cytosol. isohexadecanoyl-phosphatidate cytidylyltransferase (EC 2.7.7.41), encoded by WP_000922422.1 or SEEE3407_RS43620.
- CDP-1,2-diisohexadecanoylglycerol (14-methyl-pentadecanoyl, iso-C16) + Glycerol 3-phosphate → CMP + H+ + Phosphatidylglycerophosphate (14-methylpentadecanoyl, iso-C16) in the cytosol. isohexadecanoyl-CDPdiacylglycerolsn-glycerol-3-phosphate 3-phosphatidyltransferase (EC 2.7.8.5), encoded by WP_001160192.1 or SEEE3407_RS36260.
- H2O + Phosphatidylglycerophosphate (14-methylpentadecanoyl, iso-C16) → Phosphatidylglycerol (14-methylpentadecanoyl, iso-C16) + phosphate in the cytosol. isohexadecanoyl-Phosphatidylglycerophosphate phosphohydrolase (EC 3.1.3.27), encoded by (SEEE3407_RS41245 or WP_000154063.1) or (WP_000948651.1 or SEEE3407_RS35025).
- CDP-1,2-diisohexadecanoylglycerol (14-methyl-pentadecanoyl, iso-C16) + L-serine → CMP + H+ + Phosphatidylserine (14-methyl-pentadecanoyl, iso-C16) in the cytosol. isohexadecanoyl-CDPdiacylglycerol-serine O-phosphatidyltransferase (EC 2.7.8.8), encoded by SEEE3407_RS27520.
- H+ + Phosphatidylserine (14-methyl-pentadecanoyl, iso-C16) → CO2 + Phosphatidylethanolamine (14-methyl-pentadecanoyl, iso-C16) in the cytosol. isohexadecanoyl-phosphatidylserine decarboxylase (EC 4.1.1.65), encoded by SEEE3407_RS29265.
- Glycerol 3-phosphate + fa11coa, Iso-C17:0 CoA Isoheptadecanoyl-CoA → 1-isoheptadecanoyl-sn-glycerol 3-phosphate (15-methyl-hexadecanoyl, iso-C17) + CoA in the cytosol. isoheptadecanoyl-glycerol-3-phosphate O-acyltransferase (EC 2.3.1.15), encoded by (WP_001272784.1 or SEEE3407_RS28735) or (SEEE3407_RS31415 and SEEE3407_RS45545).
- 1-isoheptadecanoyl-sn-glycerol 3-phosphate (15-methyl-hexadecanoyl, iso-C17) + fa11coa, Iso-C17:0 CoA Isoheptadecanoyl-CoA → CoA + 1,2-diisoheptadecanoyl-sn-glycerol 3-phosphate (15-methyl-hexadecanoyl, iso-C17) in the cytosol. isoheptadecanoyl-1-acylglycerol-3-phosphate O-acyltransferase (EC 2.3.1.51), encoded by SEEE3407_RS45380 or WP_000965730.1.
- CTP + H+ + 1,2-diisoheptadecanoyl-sn-glycerol 3-phosphate (15-methyl-hexadecanoyl, iso-C17) → CDP-1,2-diisoheptadecanoylglycerol (15-methyl-hexadecanoyl, iso-C17) + Diphosphate in the cytosol. isoheptadecanoyl-phosphatidate cytidylyltransferase (EC 2.7.7.41), encoded by SEEE3407_RS43620 or WP_000922422.1.
- CDP-1,2-diisoheptadecanoylglycerol (15-methyl-hexadecanoyl, iso-C17) + Glycerol 3-phosphate → CMP + H+ + Phosphatidylglycerophosphate (15-methyl-hexadecanoyl, iso-C17) in the cytosol. isoheptadecanoyl-CDPdiacylglycerolsn-glycerol-3-phosphate 3-phosphatidyltransferase (EC 2.7.8.5), encoded by SEEE3407_RS36260 or WP_001160192.1.
- H2O + Phosphatidylglycerophosphate (15-methyl-hexadecanoyl, iso-C17) → Phosphatidylglycerol (15-methyl-hexadecanoyl, iso-C17) + phosphate in the cytosol. isoheptadecanoyl-Phosphatidylglycerophosphate phosphohydrolase (EC 3.1.3.27), encoded by (WP_000154063.1 or SEEE3407_RS41245) or (WP_000948651.1 or SEEE3407_RS35025).
- CDP-1,2-diisoheptadecanoylglycerol (15-methyl-hexadecanoyl, iso-C17) + L-serine → CMP + H+ + Phosphatidylserine (15-methyl-hexadecanoyl, iso-C17) in the cytosol. isoheptadecanoyl-CDPdiacylglycerol-serine O-phosphatidyltransferase (EC 2.7.8.8), encoded by SEEE3407_RS27520.
- H+ + Phosphatidylserine (15-methyl-hexadecanoyl, iso-C17) → CO2 + Phosphatidylethanolamine (15-methyl-hexadecanoyl, iso-C17) in the cytosol. isoheptadecanoyl-phosphatidylserine decarboxylase (EC 4.1.1.65), encoded by SEEE3407_RS29265.
- Glycerol 3-phosphate + NAD+ ⇌ Dihydroxyacetone phosphate + H+ + NADH in the cytosol. Glycerol-3-Phosphate Dehydrogenase (NAD) (EC 1.1.1.94), encoded by SEEE3407_RS42950 or SEEE3407_RS42950.
- Dihydroxyacetone phosphate + H2O → glycerone + phosphate in the cytosol. Alkaline Phosphatase (EC 3.1.3.1), encoded by WP_000985570.1 or WP_000217902.1.
- Acyl coenzyme A + Dihydroxyacetone phosphate ⇌ 1-acylglycerone 3-phosphate(2-) + CoA + H+ in the cytosol. Acyl-CoA:glycerone-phosphate O-acyltransferase, encoded by SEEE3407_RS28560 or WP_001122767.1.
- Glycerol 3-phosphate + NADP+ → Dihydroxyacetone phosphate + H+ + NADPH in the cytosol. glycerol-3-phosphate dehydrogenase (NADP) (EC 1.1.1.94), encoded by SEEE3407_RS42950 or SEEE3407_RS42950.
- Glycerol 3-phosphate + Ubiquinone-8 → Dihydroxyacetone phosphate + Ubiquinol-8 in the cytosol. glycerol-3-phosphate dehydrogenase (ubiquinone-8) (EC 1.1.99.5), encoded by WP_000448179.1.
- Glycerol 3-phosphate + Menaquinone 8 → Dihydroxyacetone phosphate + Menaquinol 8 in the cytosol. glycerol-3-phosphate dehydrogenase (menaquinone-8) (EC 1.1.99.5), encoded by SEEE3407_RS38385 or ((SEEE3407_RS32925 or WP_000667146.1) and SEEE3407_RS32920).
- 2-Demethylmenaquinone 8 + Glycerol 3-phosphate → 2-Demethylmenaquinol 8 + Dihydroxyacetone phosphate in the cytosol. glycerol-3-phosphate dehydrogenase (demethylmenaquinone-8) (EC 1.1.99.5), encoded by SEEE3407_RS38385 or ((SEEE3407_RS32925 or WP_000667146.1) and SEEE3407_RS32920).
- FAD + Glycerol 3-phosphate → Dihydroxyacetone phosphate + FADH2 in the cytosol. glycerol 3 phosphate dehydrogenase FAD irreversible, encoded by (SEEE3407_RS32925 or WP_000667146.1) or SEEE3407_RS38385 or SEEE3407_RS32920 or WP_000448179.1.
- CDP-1,2-ditetradecanoylglycerol + L-serine → CMP + H+ + phosphatidylserine (ditetradecanoyl, n-C14:0) in the cytosol. Phosphatidylserine syntase (n-C14:0) (EC 2.7.8.8), encoded by SEEE3407_RS27520.
- H+ + phosphatidylserine (ditetradecanoyl, n-C14:0) → CO2 + phosphatidylethanolamine (ditetradecanoyl, n-C14:0) in the cytosol. Phosphatidylserine decarboxylase (n-C14:0) (EC 4.1.1.65), encoded by SEEE3407_RS29265.
- N-Acyl-L-amino acid + H2O ⇌ R total + H+ + L-2-Amino acid in the cytosol. N-Acyl-L-amino-acid amidohydrolase, encoded by WP_001277825.1.
- ATP + CoA + Pimelate → AMP + Pimeloyl-CoA + Diphosphate in the cytosol. 6-carboxyhexanoate-CoA ligase (EC 6.2.1.14), no gene assigned.
- 1,2-Diacyl-sn-glycerol (didodecanoyl, n-C12:0) + ATP → ADP + H+ + 1,2-didodecanoyl-sn-glycerol 3-phosphate in the cytosol. diacylglycerol kinase (n-C12:0) (EC 2.7.1.107), encoded by SEEE3407_RS28740 or WP_000002900.1.
- 1,2-Diacyl-sn-glycerol (ditetradecanoyl, n-C14:0) + ATP → ADP + H+ + 1,2-ditetradecanoyl-sn-glycerol 3-phosphate in the cytosol. diacylglycerol kinase (n-C14:0) (EC 2.7.1.107), encoded by WP_000002900.1 or SEEE3407_RS28740.
- 1,2-Diacyl-sn-glycerol (ditetradec-7-enoyl, n-C14:1) + ATP → ADP + H+ + 1,2-ditetradec-7-enoyl-sn-glycerol 3-phosphate in the cytosol. diacylglycerol kinase (n-C14:1) (EC 2.7.1.107), encoded by SEEE3407_RS28740 or WP_000002900.1.
- 1,2-Diacyl-sn-glycerol (dihexadecanoyl, n-C16:0) + ATP → ADP + H+ + 1,2-dihexadecanoyl-sn-glycerol 3-phosphate in the cytosol. diacylglycerol kinase (n-C16:0) (EC 2.7.1.107), encoded by WP_000002900.1 or SEEE3407_RS28740.
- 1,2-Diacyl-sn-glycerol (dihexadec-9-enoyl, n-C16:1) + ATP → ADP + H+ + 1,2-dihexadec-9-enoyl-sn-glycerol 3-phosphate in the cytosol. diacylglycerol kinase (n-C16:1) (EC 2.7.1.107), encoded by WP_000002900.1 or SEEE3407_RS28740.
- 1,2-Diacyl-sn-glycerol (dioctadecanoyl, n-C18:0) + ATP → ADP + H+ + 1,2-dioctadecanoyl-sn-glycerol 3-phosphate in the cytosol. diacylglycerol kinase (n-C18:0) (EC 2.7.1.107), encoded by WP_000002900.1 or SEEE3407_RS28740.
- 1,2-Diacyl-sn-glycerol (dioctadec-11-enoyl, n-C18:1) + ATP → ADP + H+ + 1,2-dioctadec-11-enoyl-sn-glycerol 3-phosphate in the cytosol. diacylglycerol kinase (n-C18:1) (EC 2.7.1.107), encoded by SEEE3407_RS28740 or WP_000002900.1.
- (2-Aminoethyl)phosphonate + CTP + H+ → CMP-2-aminoethylphosphonate + Diphosphate in the cytosol. Ethanolamine-Phosphate Cytidylyltransferase (EC 2.7.7.14), encoded by SEEE3407_RS37360.
- sn-Glycero-3-phosphocholine + H2O → Choline + Glycerol 3-phosphate + H+ in the cytosol. Glycerophosphodiester Phosphodiesterase (Glycerophosphocholine) (EC 3.1.4.2, 3.1.4.46), encoded by (WP_000073555.1 or SEEE3407_RS38515 or WP_000858952.1) or SEEE3407_RS32910.
- Choline + NADP+ ⇌ betaine aldehyde + H+ + NADPH in the cytosol. Choline dehydrogenase (NADP), encoded by SEEE3407_RS34210 or SEEE3407_RS29840 or WP_000152558.1 or WP_000864924.1 or SEEE3407_RS35210 or WP_000645184.1.
- cholesterol + Phosphatidylcholine → lysophosphatidylcholine + cholesterol ester in the cytosol. Phosphatidylcholine:Sterol O-Acyltransferase (EC 2.3.1.43), encoded by SEEE3407_RS39915 or WP_000118943.1.
- 2-Acyl-Sn-Glycero-3-Phosphocholine ⇌ lysophosphatidylcholine in the cytosol. Lysolecithin 2,3-acylmutase, encoded by SEEE3407_RS42270 or WP_000071169.1.
- 1,2-Dianteisoheptadecanoyl-sn-glycerol + ATP → ADP + H+ + 1,2-dianteisoheptadecanoyl-sn-glycerol 3-phosphate (14-methyl-hexadecanoyl, anteiso-C17) in the cytosol. anteisoheptadecanoyl-Diacylglycerol kinase (EC 2.7.1.107), encoded by WP_000002900.1 or SEEE3407_RS28740.
- 1,2-Dianteisopentadecanoyl-sn-glycerol + ATP → ADP + H+ + 1,2-dianteisopentadecanoyl-sn-glycerol 3-phosphate (12-methyl-tetradecanoyl, anteiso-C15) in the cytosol. anteisopentadecanoyl-Diacylglycerol kinase (EC 2.7.1.107), encoded by SEEE3407_RS28740 or WP_000002900.1.
- 1,2-Diisoheptadecanoyl-sn-glycerol + ATP → ADP + H+ + 1,2-diisoheptadecanoyl-sn-glycerol 3-phosphate (15-methyl-hexadecanoyl, iso-C17) in the cytosol. isoheptadecanoyl-Diacylglycerol kinase (EC 2.7.1.107), encoded by WP_000002900.1 or SEEE3407_RS28740.
- 1,2-Diisohexadecanoyl-sn-glycerol + ATP → ADP + H+ + 1,2-diisohexadecanoyl-sn-glycerol 3-phosphate (14-methyl-pentadecanoyl, iso-C16) in the cytosol. isohexadecanoyl-Diacylglycerol kinase (EC 2.7.1.107), encoded by WP_000002900.1 or SEEE3407_RS28740.
- 1,2-Diisopentadecanoyl-sn-glycerol + ATP → ADP + H+ + 1,2-diisopentadecanoyl-sn-glycerol 3-phosphate (13-methyl-tetradecanoyl, iso-C15) in the cytosol. isopentadecanoyl-Diacylglycerol kinase (EC 2.7.1.107), encoded by SEEE3407_RS28740 or WP_000002900.1.
- 1,2-Diisotetradecanoyl-sn-glycerol + ATP → ADP + H+ + 1,2-diisotetradecanoyl-sn-glycerol 3-phosphate (12-methyl-tridecanoyl, iso-C14) in the cytosol. isotetradecanoyl-Diacylglycerol kinase (EC 2.7.1.107), encoded by SEEE3407_RS28740 or WP_000002900.1.
- 1-Acyl-sn-glycero-3-phosphoethanolamine (n-C12:0) + H2O → laurate + sn-Glycero-3-phosphoethanolamine + H+ in the cytosol. Lysophospholipase L1 (2-acylglycerophosphoethanolamine, n-C12:0) (EC 3.1.1.5), encoded by SEEE3407_RS24630 or WP_000487682.1.
- sn-Glycero-3-phosphoethanolamine + H2O → Ethanolamine + Glycerol 3-phosphate + H+ in the cytosol. Glycerophosphodiester phosphodiesterase (Glycerophosphoethanolamine) (EC 3.1.4.46), encoded by (WP_000073555.1 or WP_000858952.1 or SEEE3407_RS38515) or SEEE3407_RS32910.
- 1-Acyl-sn-glycero-3-phosphoethanolamine (n-C14:0) + H2O → sn-Glycero-3-phosphoethanolamine + H+ + tetradecanoate (n-C14:0) in the cytosol. Lysophospholipase L1 (2-acylglycerophosphoethanolamine, n-C14:0) (EC 3.1.1.5), encoded by WP_000487682.1 or SEEE3407_RS24630.
- 1-Acyl-sn-glycero-3-phosphoethanolamine (n-C14:1) + H2O → sn-Glycero-3-phosphoethanolamine + H+ + tetradecenoate (n-C14:1) in the cytosol. Lysophospholipase L1 (2-acylglycerophosphoethanolamine, n-C14:1) (EC 3.1.1.5), encoded by SEEE3407_RS24630 or WP_000487682.1.
- 1-Acyl-sn-glycero-3-phosphoethanolamine (n-C16:0) + H2O → sn-Glycero-3-phosphoethanolamine + H+ + Hexadecanoate (n-C16:0) in the cytosol. Lysophospholipase L1 (2-acylglycerophosphoethanolamine, n-C16:0) (EC 3.1.1.5), encoded by WP_000487682.1 or SEEE3407_RS24630.
- 1-Acyl-sn-glycero-3-phosphoethanolamine (n-C16:1) + H2O → sn-Glycero-3-phosphoethanolamine + H+ + Hexadecenoate (n-C16:1) in the cytosol. Lysophospholipase L1 (2-acylglycerophosphoethanolamine, n-C16:1) (EC 3.1.1.5), encoded by WP_000487682.1 or SEEE3407_RS24630.
- 1-Acyl-sn-glycero-3-phosphoethanolamine (n-C18:0) + H2O → sn-Glycero-3-phosphoethanolamine + H+ + octadecanoate (n-C18:0) in the cytosol. Lysophospholipase L1 (2-acylglycerophosphoethanolamine, n-C18:0) (EC 3.1.1.5), encoded by WP_000487682.1 or SEEE3407_RS24630.
- 1-Acyl-sn-glycero-3-phosphoethanolamine (n-C18:1) + H2O → sn-Glycero-3-phosphoethanolamine + H+ + octadecenoate (n-C18:1) in the cytosol. Lysophospholipase L1 (2-acylglycerophosphoethanolamine, n-C18:1) (EC 3.1.1.5), encoded by WP_000487682.1 or SEEE3407_RS24630.
- 1-Acyl-sn-glycero-3-phosphoglycerol (n-C12:0) + H2O → laurate + Glycerophosphoglycerol + H+ in the cytosol. Lysophospholipase L1 (2-acylglycerophosphoglycerol, n-C12:0) (EC 3.1.1.5), encoded by SEEE3407_RS24630 or WP_000487682.1.
- Glycerophosphoglycerol + H2O → Glycerol 3-phosphate + Glycerol + H+ in the cytosol. Glycerophosphodiester phosphodiesterase (Glycerophosphoglycerol) (EC 3.1.4.46), encoded by (SEEE3407_RS38515 or WP_000858952.1 or WP_000073555.1) or SEEE3407_RS32910.
- 1-Acyl-sn-glycero-3-phosphoglycerol (n-C14:0) + H2O → Glycerophosphoglycerol + H+ + tetradecanoate (n-C14:0) in the cytosol. Lysophospholipase L1 (2-acylglycerophosphoglycerol, n-C14:0) (EC 3.1.1.5), encoded by WP_000487682.1 or SEEE3407_RS24630.
- 1-Acyl-sn-glycero-3-phosphoglycerol (n-C14:1) + H2O → Glycerophosphoglycerol + H+ + tetradecenoate (n-C14:1) in the cytosol. Lysophospholipase L1 (2-acylglycerophosphoglycerol, n-C14:1) (EC 3.1.1.5), encoded by SEEE3407_RS24630 or WP_000487682.1.
- 1-Acyl-sn-glycero-3-phosphoglycerol (n-C16:0) + H2O → Glycerophosphoglycerol + H+ + Hexadecanoate (n-C16:0) in the cytosol. Lysophospholipase L1 (2-acylglycerophosphoglycerol, n-C16:0) (EC 3.1.1.5), encoded by SEEE3407_RS24630 or WP_000487682.1.
- 1-Acyl-sn-glycero-3-phosphoglycerol (n-C16:1) + H2O → Glycerophosphoglycerol + H+ + Hexadecenoate (n-C16:1) in the cytosol. Lysophospholipase L1 (2-acylglycerophosphoglycerol, n-C16:1) (EC 3.1.1.5), encoded by SEEE3407_RS24630 or WP_000487682.1.
- 1-Acyl-sn-glycero-3-phosphoglycerol (n-C18:0) + H2O → Glycerophosphoglycerol + H+ + octadecanoate (n-C18:0) in the cytosol. Lysophospholipase L1 (2-acylglycerophosphoglycerol, n-C18:0) (EC 3.1.1.5), encoded by WP_000487682.1 or SEEE3407_RS24630.
- 1-Acyl-sn-glycero-3-phosphoglycerol (n-C18:1) + H2O → Glycerophosphoglycerol + H+ + octadecenoate (n-C18:1) in the cytosol. Lysophospholipase L1 (2-acylglycerophosphoglycerol, n-C18:1) (EC 3.1.1.5), encoded by WP_000487682.1 or SEEE3407_RS24630.
- 2-dodecanoyl-sn-glycerol 3-phosphate + H2O → laurate + Glycerol 3-phosphate + 2 H+ in the cytosol. Lysophospholipase L2 (2-acylglycerophosphotidate, n-C12:0) (EC 3.1.1.5), encoded by SEEE3407_RS24630 or WP_000487682.1.
- 2-tetradecanoyl-sn-glycerol 3-phosphate + H2O → Glycerol 3-phosphate + 2 H+ + tetradecanoate (n-C14:0) in the cytosol. Lysophospholipase L2 (2-acylglycerophosphotidate, n-C14:0) (EC 3.1.1.5), encoded by WP_000487682.1 or SEEE3407_RS24630.
- 2-tetradec-7-enoyl-sn-glycerol 3-phosphate + H2O → Glycerol 3-phosphate + 2 H+ + tetradecenoate (n-C14:1) in the cytosol. Lysophospholipase L2 (2-acylglycerophosphotidate, n-C14:1) (EC 3.1.1.5), encoded by WP_000487682.1 or SEEE3407_RS24630.
- 2-hexadecanoyl-sn-glycerol 3-phosphate + H2O → Glycerol 3-phosphate + 2 H+ + Hexadecanoate (n-C16:0) in the cytosol. Lysophospholipase L2 (2-acylglycerophosphotidate, n-C16:0) (EC 3.1.1.5), encoded by SEEE3407_RS24630 or WP_000487682.1.
- 2-hexadec-9-enoyl-sn-glycerol 3-phosphate + H2O → Glycerol 3-phosphate + 2 H+ + Hexadecenoate (n-C16:1) in the cytosol. Lysophospholipase L2 (2-acylglycerophosphotidate, n-C16:1) (EC 3.1.1.5), encoded by WP_000487682.1 or SEEE3407_RS24630.
- 2-octadecanoyl-sn-glycerol 3-phosphate + H2O → Glycerol 3-phosphate + 2 H+ + octadecanoate (n-C18:0) in the cytosol. Lysophospholipase L2 (2-acylglycerophosphotidate, n-C18:0) (EC 3.1.1.5), encoded by WP_000487682.1 or SEEE3407_RS24630.
- 2-octadec-11-enoyl-sn-glycerol 3-phosphate + H2O → Glycerol 3-phosphate + 2 H+ + octadecenoate (n-C18:1) in the cytosol. Lysophospholipase L2 (2-acylglycerophosphotidate, n-C18:1) (EC 3.1.1.5), encoded by SEEE3407_RS24630 or WP_000487682.1.
- 2-Acyl-sn-glycero-3-phosphoethanolamine (n-C12:0) + H2O → laurate + sn-Glycero-3-phosphoethanolamine + H+ in the cytosol. Lysophospholipase L2 (2-acylglycerophosphoethanolamine, n-C12:0) (EC 3.1.1.5), encoded by SEEE3407_RS24630 or WP_000487682.1.
- 2-Acyl-sn-glycero-3-phosphoethanolamine (n-C14:0) + H2O → sn-Glycero-3-phosphoethanolamine + H+ + tetradecanoate (n-C14:0) in the cytosol. Lysophospholipase L2 (2-acylglycerophosphoethanolamine, n-C14:0) (EC 3.1.1.5), encoded by SEEE3407_RS24630 or WP_000487682.1.
- 2-Acyl-sn-glycero-3-phosphoethanolamine (n-C14:1) + H2O → sn-Glycero-3-phosphoethanolamine + H+ + tetradecenoate (n-C14:1) in the cytosol. Lysophospholipase L2 (2-acylglycerophosphoethanolamine, n-C14:1) (EC 3.1.1.5), encoded by WP_000487682.1 or SEEE3407_RS24630.
- 2-Acyl-sn-glycero-3-phosphoethanolamine (n-C16:0) + H2O → sn-Glycero-3-phosphoethanolamine + H+ + Hexadecanoate (n-C16:0) in the cytosol. Lysophospholipase L2 (2-acylglycerophosphoethanolamine, n-C16:0) (EC 3.1.1.5), encoded by WP_000487682.1 or SEEE3407_RS24630.
- 2-Acyl-sn-glycero-3-phosphoethanolamine (n-C16:1) + H2O → sn-Glycero-3-phosphoethanolamine + H+ + Hexadecenoate (n-C16:1) in the cytosol. Lysophospholipase L2 (2-acylglycerophosphoethanolamine, n-C16:1) (EC 3.1.1.5), encoded by SEEE3407_RS24630 or WP_000487682.1.
- 2-Acyl-sn-glycero-3-phosphoethanolamine (n-C18:0) + H2O → sn-Glycero-3-phosphoethanolamine + H+ + octadecanoate (n-C18:0) in the cytosol. Lysophospholipase L2 (2-acylglycerophosphoethanolamine, n-C18:0) (EC 3.1.1.5), encoded by WP_000487682.1 or SEEE3407_RS24630.
- 2-Acyl-sn-glycero-3-phosphoethanolamine (n-C18:1) + H2O → sn-Glycero-3-phosphoethanolamine + H+ + octadecenoate (n-C18:1) in the cytosol. Lysophospholipase L2 (2-acylglycerophosphoethanolamine, n-C18:1) (EC 3.1.1.5), encoded by SEEE3407_RS24630 or WP_000487682.1.
- 2-Acyl-sn-glycero-3-phosphoglycerol (n-C12:0) + H2O → laurate + Glycerophosphoglycerol + H+ in the cytosol. Lysophospholipase L2 (2-acylglycerophosphoglycerol, n-C12:0) (EC 3.1.1.5), encoded by SEEE3407_RS24630 or WP_000487682.1.
- 2-Acyl-sn-glycero-3-phosphoglycerol (n-C14:0) + H2O → Glycerophosphoglycerol + H+ + tetradecanoate (n-C14:0) in the cytosol. Lysophospholipase L2 (2-acylglycerophosphoglycerol, n-C14:0) (EC 3.1.1.5), encoded by SEEE3407_RS24630 or WP_000487682.1.
- 2-Acyl-sn-glycero-3-phosphoglycerol (n-C14:1) + H2O → Glycerophosphoglycerol + H+ + tetradecenoate (n-C14:1) in the cytosol. Lysophospholipase L2 (2-acylglycerophosphoglycerol, n-C14:1) (EC 3.1.1.5), encoded by WP_000487682.1 or SEEE3407_RS24630.
- 2-Acyl-sn-glycero-3-phosphoglycerol (n-C16:0) + H2O → Glycerophosphoglycerol + H+ + Hexadecanoate (n-C16:0) in the cytosol. Lysophospholipase L2 (2-acylglycerophosphoglycerol, n-C16:0) (EC 3.1.1.5), encoded by SEEE3407_RS24630 or WP_000487682.1.
- 2-Acyl-sn-glycero-3-phosphoglycerol (n-C16:1) + H2O → Glycerophosphoglycerol + H+ + Hexadecenoate (n-C16:1) in the cytosol. Lysophospholipase L2 (2-acylglycerophosphoglycerol, n-C16:1) (EC 3.1.1.5), encoded by WP_000487682.1 or SEEE3407_RS24630.
- 2-Acyl-sn-glycero-3-phosphoglycerol (n-C18:0) + H2O → Glycerophosphoglycerol + H+ + octadecanoate (n-C18:0) in the cytosol. Lysophospholipase L2 (2-acylglycerophosphoglycerol, n-C18:0) (EC 3.1.1.5), encoded by SEEE3407_RS24630 or WP_000487682.1.
- 2-Acyl-sn-glycero-3-phosphoglycerol (n-C18:1) + H2O → Glycerophosphoglycerol + H+ + octadecenoate (n-C18:1) in the cytosol. Lysophospholipase L2 (2-acylglycerophosphoglycerol, n-C18:1) (EC 3.1.1.5), encoded by WP_000487682.1 or SEEE3407_RS24630.
- H2O + Serine phosphoethanolamine ⇌ O-phosphonatoethanaminium(1-) + H+ + L-serine in the cytosol. Serine-phosphoethanolamine ethanolaminephosphohydrolase, encoded by SEEE3407_RS45430.
- CTP + O-phosphonatoethanaminium(1-) + H+ → CDP-ethanolamine(1-) + Diphosphate in the cytosol. Phosphoethanolamine Cytidyltransferase (EC 2.7.7.14), encoded by SEEE3407_RS37360.
- 1-alkyl 2-acylglycerol + CDP-ethanolamine(1-) + H+ → 1-alkyl 2-acylglycerol 3-phosphoethanolamine + CMP + H2O in the cytosol. Alkyl Acylglycerol Phosphoethanolamine Transferase, encoded by SEEE3407_RS25615 or WP_000964141.1.
- S-Adenosyl-L-methionine + O-phosphonatoethanaminium(1-) ⇌ N-methylethanolaminium phosphate(1-) + S-Adenosyl-L-homocysteine + H+ in the cytosol. S-Adenosyl-L-Methionine:Ethanolamine-Phosphate N-Methyltransferase (EC 2.1.1.103), encoded by WP_000138962.1.
- N-methylethanolaminium phosphate(1-) + CTP + H+ ⇌ CDP-N-methylethanolamine + Diphosphate in the cytosol. CTP:N-methylethanolamine-phosphate cytidylyltransferase, encoded by WP_000741653.1 or SEEE3407_RS44140.

Subsystem: Glycerophospholipid metabolism